Terpenoid backbone biosynthesis in Acaryochloris marina MBIC11017
Subsystem of KBase model GCF_000018105.1, a genome-scale metabolic model of Acaryochloris marina MBIC11017. It holds 13 reactions and 13 genes.
The model file names no subsystems; reactions are grouped by the subsystem or pathway that their identifiers have in BiGG, VMH, KEGG or MetaCyc, so a group may be only a fragment of its pathway.

- NADPH + H+ + 1-Hydroxy-2-methyl-2-butenyl 4-diphosphate → H2O + NADP + DMAPP in the cytosol. dimethyallyl diphosphate:NADP+ oxidoreductase (EC 1.17.1.2), encoded by AM1_RS22445.
- Isopentenyldiphosphate ⇌ DMAPP in the cytosol. Isopentenyl-diphosphate delta3-delta2-isomerase (EC 5.3.3.2), encoded by AM1_RS15965 or AM1_RS19810.
- Isopentenyldiphosphate + DMAPP → PPi + H+ + Geranyldiphosphate in the cytosol. Dimethylallyl-diphosphate:isopentenyl-diphosphate (EC 2.5.1.1), encoded by AM1_RS27175 and AM1_RS22015 and AM1_RS03715.
- Isopentenyldiphosphate + Geranyldiphosphate → PPi + H+ + Farnesyldiphosphate in the cytosol. Geranyl-diphosphate:isopentenyl-diphosphate geranyltrans-transferase (EC 2.5.1.10), encoded by AM1_RS22255 or (AM1_RS27175 and AM1_RS22015 and AM1_RS03715).
- Isopentenyldiphosphate + Farnesyldiphosphate → PPi + H+ + Geranylgeranyl diphosphate in the cytosol. trans,trans-Farnesyl-diphosphate:isopentenyl-diphosphate farnesyltranstransferase (EC 2.5.1.29), encoded by AM1_RS22255 or AM1_RS03715.
- 8 Isopentenyldiphosphate + Farnesyldiphosphate ⇌ 8 PPi + 8 H+ + Bactoprenyl diphosphate in the cytosol. Undecaprenyl diphosphate synthase (EC 2.5.1.31), encoded by AM1_RS04270 and AM1_RS01790.
- NADP + 2-C-methyl-D-erythritol4-phosphate ⇌ NADPH + H+ + 1-deoxy-D-xylulose5-phosphate in the cytosol. 1-Deoxy-D-xylulose-5-phosphate isomeroreductase (EC 1.1.1.267), encoded by AM1_RS02450.
- NADH + H+ + 1-Hydroxy-2-methyl-2-butenyl 4-diphosphate → H2O + NAD + DMAPP in the cytosol. 1-hydroxy-2-methyl-2-(E)-butenyl 4-diphosphate reductase (dmpp) (EC 1.17.1.2), encoded by AM1_RS22445.
- NADH + H+ + 1-Hydroxy-2-methyl-2-butenyl 4-diphosphate → H2O + NAD + Isopentenyldiphosphate in the cytosol. isopentenyl-diphosphate:NAD+ oxidoreductase (EC 1.17.1.2), encoded by AM1_RS22445.
- CTP + 2-C-methyl-D-erythritol4-phosphate ⇌ PPi + 4--cytidine5-diphospho-2-C-methyl-D-erythritol in the cytosol. CTP: 2-C-Methyl-D-erythritol 4-phosphate cytidylyltransferase (EC 2.7.7.60), encoded by AM1_RS18075.
- ATP + 4--cytidine5-diphospho-2-C-methyl-D-erythritol ⇌ ADP + H+ + 2-phospho-4--cytidine5-diphospho-2-C-methyl-D-erythritol in the cytosol. ATP:4-(Cytidine 5'-diphospho)-2-C-methyl-D-erythritol 2-phosphotransferase (EC 2.7.1.148), encoded by AM1_RS07820.
- 2-phospho-4--cytidine5-diphospho-2-C-methyl-D-erythritol ⇌ CMP + 2-C-methyl-D-erythritol2-4-cyclodiphosphate in the cytosol. 2-Phospho-4-(cytidine 5'-diphospho)-2-C-methyl-D-erythritol CMP-lyase (cyclizing) (EC 4.6.1.12), encoded by AM1_RS13210.
- NADPH + H+ + 1-Hydroxy-2-methyl-2-butenyl 4-diphosphate → H2O + NADP + Isopentenyldiphosphate in the cytosol. isopentenyl-diphosphate:NAD(P)+ oxidoreductase (EC 1.17.1.2), encoded by AM1_RS22445.